One subsystem of AGORA2 Klebsiella pneumoniae 361 1301, a genome-scale metabolic model of Klebsiella pneumoniae 361 1301, version 2.01: 3 reactions and 7 genes.
Reactions are grouped by the subsystem they have in other AGORA2 strains.

1. 3-Sulfoalanine Carboxy-Lyase, EC 4.1.1.15, 4.1.1.29
   L-cysteate(1-) + H+ => CO2 + Taurine  (cytoplasm)
   Genes: WP_002916576.1

2. L-arginine:taurine amidinotransferase
   L-arginine + Taurine <=> Ornithine + Taurocyamine  (cytoplasm)
   Genes: WP_002913732.1 or J050_RS12045 or J050_RS13345 or J050_RS07250 or WP_002887897.1

3. Hypotaurine:NAD+ Oxidoreductase
   H2O + Hypotaurine + NAD+ <=> H+ + NADH + Taurine  (cytoplasm)
   Genes: WP_002921271.1

Genes: WP_002916576.1, WP_002913732.1, J050_RS12045, J050_RS13345, J050_RS07250, WP_002887897.1, WP_002921271.1

Subsystem: Taurine and hypotaurine metabolism